One subsystem of AGORA2 Bacillus cereus MSX A1, a genome-scale metabolic model of Bacillus cereus MSX A1, version 2.01: 16 reactions and 33 genes.

1. 5aizc decarboxylase, EC 4.1.1.21
   5-amino-1-(5-phospho-D-ribosyl)imidazole-4-carboxylate + proton → 5-amino-1-(5-phospho-D-ribosyl)imidazole + Carbon dioxide  (cytosol)
   Genes: (II5_RS23760 and II5_RS23755) or II5_RS23755 or II5_RS23760
   MetaNetX MNXR81638

2. 5-Hydroxyisourate amidohydrolase
   5-Hydroxyisourate + Water ⇌ 5-Hydroxy-2-oxo-4-ureido-2,5-dihydro-1H-imidazole-5-carboxylate + proton  (cytosol)
   Genes: II5_RS05575 or WP_000139946.1 or WP_001108387.1

3. adenosine hydrolase, EC 3.2.2.8
   Adenosine + Water → Adenine + D-ribose  (cytosol)
   Genes: II5_RS11575 or WP_001223689.1 or II5_RS10480 or II5_RS27055 or II5_RS13195 or WP_001125038.1 or II5_RS09700 or II5_RS07320
   MetaNetX MNXR68287

4. Purine-Nucleoside Phosphorylase (Deoxyadenosine), EC 2.4.2.1
   2-deoxyadenosine + hydrogenphosphate ⇌ 2-Deoxy-D-ribose 1-phosphate + Adenine  (cytosol)
   Genes: (II5_RS04265 or II5_RS17555 or II5_RS27920) or (WP_001078446.1 or WP_000110707.1)
   Rhea 27745; KEGG R02557; MetaNetX MNXR103344

5. Purine-Nucleoside Phosphorylase (Deoxyguanosine), EC 2.4.2.1, 2.4.2.4
   Deoxyguanosine + hydrogenphosphate ⇌ 2-Deoxy-D-ribose 1-phosphate + Guanine  (cytosol)
   Genes: (II5_RS17555 or II5_RS27920 or II5_RS04265) or (WP_000110707.1 or WP_001078446.1)
   Rhea 27741; KEGG R01969; MetaNetX MNXR103346

6. Purine-Nucleoside Phosphorylase (Deoxyinosine), EC 2.4.2.1, 2.4.2.4
   Deoxyinosine + hydrogenphosphate ⇌ 2-Deoxy-D-ribose 1-phosphate + Hypoxanthine  (cytosol)
   Genes: (II5_RS17555 or II5_RS27920 or II5_RS04265) or (WP_000110707.1 or WP_001078446.1)
   Rhea 27753; KEGG R02748; MetaNetX MNXR103348

7. Purine-Nucleoside Phosphorylase (Inosine), EC 2.4.2.1, 2.4.2.15
   Inosine + hydrogenphosphate ⇌ Hypoxanthine + alpha-D-Ribose 1-phosphate  (cytosol)
   Genes: (II5_RS04265 or II5_RS17555 or II5_RS27920) or (WP_000110707.1 or WP_001078446.1) or WP_001092241.1
   Rhea 27649; KEGG R01863; MetaNetX MNXR103347

8. Purine nucleoside:orthophosphate ribosyltransferase
   Nebularine + hydrogenphosphate ⇌ Purine + alpha-D-Ribose 1-phosphate  (cytosol)
   Genes: WP_001078446.1 or WP_000110707.1

9. Purine-Nucleoside Phosphorylase (Guanosine), EC 2.4.2.1, 2.4.2.15
   Guanosine + hydrogenphosphate ⇌ Guanine + alpha-D-Ribose 1-phosphate  (cytosol)
   Genes: (II5_RS27920 or II5_RS17555 or II5_RS04265) or (WP_000110707.1 or WP_001078446.1) or WP_001092241.1
   Rhea 13236; KEGG R02147; MetaNetX MNXR103345

10. Urate-3-ribonucleoside:orthophosphate D-ribosyltransferase
   hydrogenphosphate + Urate-3-ribonucleoside ⇌ alpha-D-Ribose 1-phosphate + Urate  (cytosol)
   Genes: WP_002162855.1 or WP_001243069.1 or II5_RS04270 or II5_RS15750

11. Allantoate amidinohydrolase, EC 3.5.3.4
   allantoate + Water ⇌ (-)-Ureidoglycolate + Urea  (cytosol)
   Genes: WP_000399844.1
   MetaNetX MNXR665

12. Ureidoglycine aminohydrolase, EC 3.5.3.26
   Water + Ureidoglycine ⇌ Ammonium + (-)-Ureidoglycolate  (cytosol)
   Genes: WP_000755771.1 or WP_001244192.1
   MetaNetX MNXR84385

13. 5-Nucleotidase (IMP), EC 3.1.3.5, 3.1.3.99
   Water + IMP → Inosine + hydrogenphosphate  (cytosol)
   Genes: II5_RS04195
   Rhea 27721; KEGG R01126; MetaNetX MNXR102030

14. 5-Ureido-4-imidazole carboxylate hydrolase
   5-Ureido-4-imidazole carboxylate + Water + 2 proton ⇌ 4-Amino-5-imidazolecarboxylic acid + Carbon dioxide + Ammonium  (cytosol)
   Genes: WP_001244192.1 or WP_000755771.1

15. xanthine phosphoribosyltransferase, EC 2.4.2.22, 2.4.2.8
   5-Phospho-alpha-D-ribose 1-diphosphate + Xanthine → Diphosphate + Xanthosine 5-phosphate  (cytosol)
   Genes: (II5_RS24855 or II5_RS00435) or (II5_RS17035 or WP_000866482.1)
   KEGG R02142; MetaNetX MNXR105243

16. Xanthine:Oxygen Oxidoreductase, EC 1.17.3.2
   Water + O2 + Xanthine → Hydrogen peroxide + Urate  (cytosol)
   Genes: WP_000940083.1 or WP_001065549.1
   MetaNetX MNXR5352

Subsystem: Purine catabolism